One subsystem of iCre1355_auto (FarukEfe/McMasterU-iGEM-2025-Modelling), a genome-scale metabolic model of Chlamydomonas reinhardtii: 35 reactions and 60 genes.

1. alanine aminotransferase
   2-Oxoglutarate + L-Alanine <-> L-Glutamate + Pyruvate  (cytosol)
   Genes: Cre10.g451950.t1.2 or Cre06.g284700.t1.2

2. carbonic anhydrase, EC 4.2.1.1
   H+ + Bicarbonate <-> CO2 + H2O  (cytosol)
   Genes: Cre13.g607350.t1.2 or Cre04.g223050.t1.2 or Cre04.g223100.t1.2 or Cre09.g405750.t1.1

3. carbonate dehydratase (HCO3 equilibration reaction), irreversible, mitochondrial, EC 4.2.1.1
   H+ + Bicarbonate <-> CO2 + H2O  (mitochondria)
   Genes: Cre09.g415850.t1.2 or Cre12.g516450.t1.2 or Cre05.g248400.t1.2 or Cre05.g248450.t1.2

4. Sedoheptulose 1,7-bisphosphate D-glyceraldehyde-3-phosphate-lyase, EC 4.1.2, 4.1.2.13
   Dihydroxyacetone phosphate + D-Erythrose 4-phosphate -> Sedoheptulose 1,7-bisphosphate  (chloroplast)
   Genes: Cre01.g006950.t1.1 or Cre01.g006950.t2.1 or Cre02.g093450.t1.2

5. sedoheptulose-bisphosphatase, EC 3.1.3.11, 3.1.3.37
   H2O + Sedoheptulose 1,7-bisphosphate -> Phosphate + Sedoheptulose 7-phosphate  (chloroplast)
   Genes: Cre03.g185550.t1.2

6. transketolase 1, EC 2.2.1.1
   alpha-D-Ribose 5-phosphate + D-Xylulose 5-phosphate <-> D-glyceraldehyde 3-phosphate + Sedoheptulose 7-phosphate  (chloroplast)
   Genes: Cre02.g080200.t1.2

7. triosephosphate isomerase, EC 5.3.1.1
   Dihydroxyacetone phosphate <-> D-glyceraldehyde 3-phosphate  (chloroplast)
   Genes: Cre01.g029300.t1.2

8. transketolase 2, EC 2.2.1.1
   D-Erythrose 4-phosphate + D-Xylulose 5-phosphate <-> beta-D-Fructose 6-phosphate + D-glyceraldehyde 3-phosphate  (chloroplast)
   Genes: Cre02.g080200.t1.2

9. glyceraldehyde-3-phosphate dehydrogenase (NADP+) (phosphorylating), EC 1.2.1.13, 1.2.1.59
   3-Phospho-D-glyceroyl phosphate + H+ + NADPH -> D-glyceraldehyde 3-phosphate + NADP+ + Phosphate  (chloroplast)
   Genes: Cre01.g010900.t1.2

10. carbonate dehydratase (HCO3 equilibration reaction), irreversible, chloroplast, EC 4.2.1.1
   H+ + Bicarbonate -> CO2 + H2O  (chloroplast)
   Genes: Cre09.g415700.t1.2 or Cre12.g485050.t1.2

11. malate dehydrogenase (NADP+), EC 1.1.1.299, 1.1.1.82
   H+ + NADPH + Oxaloacetate -> L-Malate + NADP+  (chloroplast)
   Genes: Cre09.g410700.t1.2

12. malate dehydrogenase (oxaloacetate decarboxylating) (NADP+), EC 1.1.1.40
   L-Malate + NADP+ <-> CO2 + NADPH + Pyruvate  (chloroplast)
   Genes: Cre14.g629700.t1.1 or Cre14.g629750.t1.1 or Cre14.g629750.t2.1 or Cre06.g251400.t1.2 or Cre14.g628650.t1.2 or Cre01.g022500.t1.2

13. pyruvate phosphate dikinase, EC 2.7.9.1
   ATP + Phosphate + Pyruvate -> AMP + 2 H+ + Phosphoenolpyruvate + Diphosphate  (chloroplast)
   Genes: Cre10.g424750.t1.2 or Cre17.g734548.t1.1

14. malate dehydrogenase, chloroplast, EC 1.1.1.299, 1.1.1.37
   H+ + NADH + Oxaloacetate <-> L-Malate + NAD+  (chloroplast)
   Genes: Cre03.g194850.t1.2 or Cre09.g410700.t1.2

15. aspartate aminotransferase, mitochondrial
   2-Oxoglutarate + L-Aspartate <-> L-Glutamate + Oxaloacetate  (mitochondria)
   Genes: Cre02.g097900.t1.2 or Cre09.g387726.t1.1 or Cre06.g257950.t1.2 or Cre02.g147302.t1.1

16. malate dehydrogenase, mitochondrial, EC 1.1.1.299, 1.1.1.37
   H+ + NADH + Oxaloacetate <-> L-Malate + NAD+  (mitochondria)
   Genes: Cre02.g145800.t1.2

17. malate dehydrogenase (decarboxylating)
   L-Malate + NAD+ -> CO2 + NADH + Pyruvate  (mitochondria)
   Genes: Cre06.g268750.t1.2

18. phosphoenolpyruvate carboxykinase, mitochondria, EC 4.1.1.49
   ATP + Oxaloacetate -> ADP + CO2 + Phosphoenolpyruvate  (mitochondria)
   Genes: Cre02.g141400.t1.2

19. pyruvate kinase, mitochondrial, EC 2.7.1.40
   ADP + H+ + Phosphoenolpyruvate -> ATP + Pyruvate  (mitochondria)
   Genes: Cre12.g533550.t1.1 or Cre10.g426292.t1.1 or Cre05.g234700.t1.1 or Cre03.g144847.t1.1 or Cre02.g147900.t1.1 or Cre02.g147900.t2.1 or Cre02.g147900.t3.1 or Cre02.g147900.t4.1

20. phosphoglycerate kinase, flagellar, EC 2.7.2.3
   3-Phospho-D-glyceroyl phosphate + ADP <-> 3-Phospho-D-glycerate + ATP  (flagellum)

21. phosphoglycerate kinase, chloroplast, EC 2.7.2.3
   3-Phospho-D-glyceroyl phosphate + ADP <-> 3-Phospho-D-glycerate + ATP  (chloroplast)
   Genes: Cre11.g467770.t1.1

22. phosphoglycerate kinase, EC 2.7.2.3
   3-Phospho-D-glycerate + ATP <-> 3-Phospho-D-glyceroyl phosphate + ADP  (cytosol)
   Genes: Cre07.g354250.t1.2

23. glyceraldehyde-3-phosphate dehydrogenase (NADP+) (phosphorylating)
   3-Phospho-D-glyceroyl phosphate + H+ + NADPH -> D-glyceraldehyde 3-phosphate + NADP+ + Phosphate  (cytosol)
   Genes: Cre12.g556600.t1.2

24. phosphoglycerate kinase, mitochondrial, EC 2.7.2.3
   3-Phospho-D-glyceroyl phosphate + ADP <-> 3-Phospho-D-glycerate + ATP  (mitochondria)

25. pyruvate kinase, flagellar, EC 2.7.1.40
   ADP + H+ + Phosphoenolpyruvate -> ATP + Pyruvate  (flagellum)
   Genes: Cre12.g533550.t1.1 or Cre10.g426292.t1.1 or Cre05.g234700.t1.1 or Cre03.g144847.t1.1 or Cre02.g147900.t1.1 or Cre02.g147900.t2.1 or Cre02.g147900.t3.1 or Cre02.g147900.t4.1

26. ribose-5-phosphate isomerase, EC 5.3.1.6
   alpha-D-Ribose 5-phosphate <-> D-Ribulose 5-phosphate  (chloroplast)
   Genes: Cre03.g187450.t1.2

27. phosphoribulokinase, EC 2.7.1.19
   ATP + D-Ribulose 5-phosphate -> ADP + H+ + D-Ribulose 1,5-bisphosphate  (chloroplast)
   Genes: Cre12.g554800.t1.2

28. ribulose-bisphosphate carboxylase, EC 4.1.1.39
   CO2 + H2O + D-Ribulose 1,5-bisphosphate -> 2 3-Phospho-D-glycerate + 2 H+  (chloroplast)
   Genes: rbcL and (Cre02.g120100.t1.2 or Cre02.g120150.t1.2)

29. D-Ribulose-5-Phosphate 3-Epimerase, EC 5.1.3.1
   D-Ribulose 5-phosphate <-> D-Xylulose 5-phosphate  (chloroplast)
   Genes: Cre12.g511900.t1.2

30. D-Ribulose-5-Phosphate 3-Epimerase, EC 5.1.3.1
   D-Ribulose 5-phosphate <-> D-Xylulose 5-phosphate  (cytosol)
   Genes: Cre02.g116450.t1.2

31. malate dehydrogenase, flagellar, EC 1.1.1.299, 1.1.1.37
   H+ + NADH + Oxaloacetate <-> L-Malate + NAD+  (flagellum)
   Genes: Cre12.g483950.t1.2

32. malate dehydrogenase (NAD)
   H+ + NADH + Oxaloacetate <-> L-Malate + NAD+  (glyoxysome)
   Genes: Cre10.g423250.t1.2

33. phosphoenolpyruvate carboxylase, EC 4.1.1.31
   CO2 + H2O + Phosphoenolpyruvate -> H+ + Oxaloacetate + Phosphate  (cytosol)
   Genes: Cre11.g476325.t1.1 or Cre03.g171950.t1.1 or Cre16.g673852.t1.1

34. phosphoenolpyruvate carboxykinase, EC 4.1.1.49
   ATP + Oxaloacetate -> ADP + CO2 + Phosphoenolpyruvate  (cytosol)
   Genes: Cre02.g141400.t1.2

35. pyruvate kinase, EC 2.7.1.40
   ADP + H+ + Phosphoenolpyruvate -> ATP + Pyruvate  (cytosol)
   Genes: Cre12.g533550.t1.1 or Cre06.g280950.t1.2 or Cre10.g426292.t1.1 or Cre05.g234700.t1.1 or Cre03.g144847.t1.1 or Cre02.g147900.t1.1 or Cre02.g147900.t2.1 or Cre02.g147900.t3.1 or Cre02.g147900.t4.1

Subsystem: Carbon fixation